One subsystem of BiGGr 1045010_15, a genome-scale metabolic model of Escherichia coli O157 (genome 1045010.15): 145 reactions and 133 genes.
The model file names no subsystems; reactions are grouped by the subsystem or pathway that their identifiers have in BiGG, VMH, KEGG or MetaCyc, so a group may be only a fragment of its pathway.

reaction | equation | compartment | EC | gene rule | PMID
3,4-Dihydroxy-2-butanone-4-phosphate synthase | D-ribulose 5-phosphate(2-) → (2S)-2-hydroxy-3-oxobutyl phosphate(2-) + formate + hydron | cytosol | 4.1.99.12 | PEGABIJF_00816 | -
5-amino-6-(5-phosphoribosylamino)uracil reductase | 5-amino-6-(5-phospho-D-ribosylamino)uracil(2-) + hydron + NADPH(4-) → 5-amino-6-(5-phosphoribitylamino)uracil(2-) + NADP(3-) | cytosol | 1.1.1.193 | PEGABIJF_04343 | -
pyrimidine phosphatase | 5-amino-6-(5-phosphoribitylamino)uracil(2-) + H2O → 5-amino-6-(D-ribitylamino)uracil + phosphate | cytosol | 3.1.3.-, 3.1.3.104 | PEGABIJF_03866 or PEGABIJF_05343 | -
glutathione oxidoreductase | glutathione disulfide(2-) + hydron + NADPH(4-) ⇌ 2 glutathionate(1-) + NADP(3-) | cytosol | 1.8.1.7 | PEGABIJF_00359 | -
formaldehyde glutathione ligase (spontaneous) | formaldehyde + glutathionate(1-) ⇌ S-(hydroxymethyl)glutathione(1-) | cytosol | 4.4.1.22 | none (spontaneous) | -
formaldehyde dehydrogenase | S-(hydroxymethyl)glutathione(1-) + NAD(1-) ⇌ S-formylglutathionate(1-) + hydron + NADH(2-) | cytosol | 1.1.1, 1.1.1.284 | PEGABIJF_04400 | -
S-Formylglutathione hydralase | S-formylglutathionate(1-) + H2O → formate + glutathionate(1-) + hydron | cytosol | 3.1.2.12 | PEGABIJF_01784 or PEGABIJF_04401 | -
coproporphyrinogen oxidase (O2 required) | coproporphyrinogen III(4-) + 2 hydron + dioxygen → 2 CO2 + 2 H2O + protoporphyrinogen(2-) | cytosol | 1.3.3.3 | PEGABIJF_01444 | -
protoporphyrinogen oxidase (aerobic) | 1.5 dioxygen + protoporphyrinogen(2-) → 3 H2O + protoporphyrinate | cytosol | 1.3.3.4 | PEGABIJF_05305 | -
Ferrochelatase | iron(2+) + protoporphyrinate → 2 hydron + ferroheme b(2-) | cytosol | 4.99.1.1 | PEGABIJF_04282 or PEGABIJF_01449 or PEGABIJF_03582 | -
uroporphyrinogen decarboxylase (uroporphyrinogen III) | 4 hydron + uroporphyrinogen III(8-) → 4 CO2 + coproporphyrinogen III(4-) | cytosol | 4.1.1.37 | PEGABIJF_05144 | -
Oxygen Independent coproporphyrinogen-III oxidase | 2 (S)-S-adenosyl-L-methionine + coproporphyrinogen III(4-) → 2 CO2 + 2 5'-deoxyadenosine + 2 L-methionine + protoporphyrinogen(2-) | cytosol | 1.3.98.3, 1.3.99.22 | PEGABIJF_05288 | -
5'-deoxyadenosine nuclosidase | 5'-deoxyadenosine + H2O → 5-deoxy-D-ribose + adenine | cytosol | - | PEGABIJF_04570 | -
protoporphyrinogen oxidase (anaerobic) | 3 fumarate(2-) + protoporphyrinogen(2-) → protoporphyrinate + 3 succinate(2-) | cytosol | 1.3.3.4 | PEGABIJF_05305 | -
thiamine-phosphate diphosphorylase | 4-amino-2-methyl-5-diphosphonatooxymethylpyrimidine(3-) + 4-methyl-5-(2-phosphonatooxyethyl)thiazole(2-) + hydron → diphosphate(3-) + thiamine(1+) monophosphate(2-) | cytosol | 2.5.1.3 | PEGABIJF_05148 | -
(L-seryl)adenylate synthase | ATP(4-) + hydron + L-serine ⇌ diphosphate(3-) + L-seryl-AMP | cytosol | - | PEGABIJF_04184 | -
enterochelin synthase | 3 2,3-dihydroxybenzoyl 5'-adenylate(1-) + 3 L-seryl-AMP → 6 adenosine 5'-monophosphate(2-) + enterobactin + 9 hydron | cytosol | - | PEGABIJF_04188 | -
phosphopantothenoylcysteine decarboxylase | N-[(R)-4-phosphonatopantothenoyl]-L-cysteinate(3-) + hydron → CO2 + D-pantetheine 4'-phosphate(2-) | cytosol | 4.1.1.36 | PEGABIJF_00204 | -
pantetheine-phosphate adenylyltransferase | ATP(4-) + hydron + D-pantetheine 4'-phosphate(2-) → 3'-dephospho-CoA(2-) + diphosphate(3-) | cytosol | 2.7.7.3 | PEGABIJF_00209 | -
dephospho-CoA kinase | ATP(4-) + 3'-dephospho-CoA(2-) → ADP(3-) + coenzyme A(4-) + hydron | cytosol | 2.7.1.24 | PEGABIJF_04625 | -
ThDP adenylyl transferase | ADP(3-) + hydron + thiamine(1+) diphosphate(3-) → adenosine thiamine triphosphate(2-) + phosphate | cytosol | 2.7.7 | - | -
o-succinylbenzoate-CoA ligase | ATP(4-) + coenzyme A(4-) + 2-succinatobenzoate → adenosine 5'-monophosphate(2-) + diphosphate(3-) + 4-(2-carboxyphenyl)-4-oxobutanoyl-CoA(5-) | cytosol | 6.2.1.26 | PEGABIJF_01679 | -
1,4-dihydroxy-2-napthoyl-CoA synthase | hydron + 4-(2-carboxyphenyl)-4-oxobutanoyl-CoA(5-) → 1,4-dihydroxy-2-naphthoyl-CoA(4-) + H2O | cytosol | - | PEGABIJF_01677 | -
1,4-dihydroxy-2-napthoyl-CoA thioesterase | 1,4-dihydroxy-2-naphthoyl-CoA(4-) + H2O → coenzyme A(4-) + 1,4-dihydroxy-2-naphthoate + hydron | cytosol | - | PEGABIJF_02553 | -
1,4-dihydroxy-2-naphthoate octaprenyltransferase | 1,4-dihydroxy-2-naphthoate + hydron + all-trans-octaprenyl diphosphate(3-) → 2-demethylmenaquinol-8 + CO2 + diphosphate(3-) | cytosol | 2.5.1.74 | PEGABIJF_05216 | -
S-adenosylmethione:2-demthylmenaquinole methyltransferase (menaquinone 8) | 2-demethylmenaquinol-8 + (S)-S-adenosyl-L-methionine → S-adenosyl-L-homocysteine zwitterion + hydron + menaquinol-8 | cytosol | 2.1.1.163 | PEGABIJF_05320 | -
nicotinamide-nucleotide adenylyltransferase | ATP(4-) + hydron + NMN(-) → NAD(1-) + diphosphate(3-) | cytosol | 2.7.7.1, 2.7.7.18 | PEGABIJF_04740 or PEGABIJF_04131 | -
NAD kinase | ATP(4-) + NAD(1-) → ADP(3-) + hydron + NADP(3-) | cytosol | 2.7.1.23 | PEGABIJF_01269 | -
2,3-dihydro-2,3-dihydroxybenzoate dehydrogenase | 2,3-dihydroxy-2,3-dihydrobenzoate + NAD(1-) ⇌ 2,3-dihydroxybenzoate + hydron + NADH(2-) | cytosol | 1.3.1.28 | PEGABIJF_04174 | -
2,3-dihydroxybenzoate adenylate synthase | 2,3-dihydroxybenzoate + ATP(4-) + hydron → 2,3-dihydroxybenzoyl 5'-adenylate(1-) + diphosphate(3-) | cytosol | 2.7.7.58 | PEGABIJF_04176 | -
1-deoxy-D-xylulose 5-phosphate synthase | glyceraldehyde 3-phosphate(2-) + hydron + pyruvate → CO2 + 1-deoxy-D-xylulose 5-phosphate(2-) | cytosol | 2.2.1.7 | PEGABIJF_04336 | -
1-deoxy-D-xylulose reductoisomerase | 1-deoxy-D-xylulose 5-phosphate(2-) + hydron + NADPH(4-) → 2-C-methyl-D-erythritol 4-phosphate(2-) + NADP(3-) | cytosol | 1.1.1.267 | PEGABIJF_04558 | -
2-C-methyl-D-erythritol 4-phosphate cytidylyltransferase | 2-C-methyl-D-erythritol 4-phosphate(2-) + CTP(4-) + hydron → 4-CDP-2-C-methyl-D-erythritol(2-) + diphosphate(3-) | cytosol | 2.7.7.60 | PEGABIJF_01137 | -
4-(cytidine 5'-diphospho)-2-C-methyl-D-erythritol kinase | 4-CDP-2-C-methyl-D-erythritol(2-) + ATP(4-) → 4-CDP-2-C-methyl-D-erythritol 2-phosphate(4-) + ADP(3-) + hydron | cytosol | 2.7.1.148 | PEGABIJF_03164 | -
2-C-methyl-D-erythritol 2,4-cyclodiphosphate synthase | 4-CDP-2-C-methyl-D-erythritol 2-phosphate(4-) → 2-C-methyl-D-erythritol 2,4-cyclic diphosphate(2-) + cytidine 5'-monophosphate(2-) | cytosol | 4.6.1.12 | PEGABIJF_01138 | -
nicotinate-nucleotide diphosphorylase (carboxylating) | 2 hydron + 5-O-phosphonato-alpha-D-ribofuranosyl diphosphate(5-) + quinolinate(2-) → CO2 + nicotinate D-ribonucleotide(2-) + diphosphate(3-) | cytosol | 2.4.2.19 | PEGABIJF_04620 | -
Nicotinate-nucleotide dimethylbenzimidazole phosphoribosyltransferase | 5,6-dimethylbenzimidazole + nicotinate D-ribonucleotide(2-) → alpha-ribazole 5'-phosphate(2-) + hydron + nicotinate | cytosol | 2.4.2.21 | PEGABIJF_02155 | -
alpha-ribazole 5-phosphate phosphatase | alpha-ribazole 5'-phosphate(2-) + H2O → phosphate + alpha-ribazole | cytosol | 3.1.3.73 | PEGABIJF_04132 | -
Adenosylcobalamin 5'-phosphate synthase | adenosylcobinamide guanosyl diphosphate(1-) + alpha-ribazole → cobamamide + guanosine 5'-monophosphate(2-) + hydron | cytosol | 2.7.8.26 | PEGABIJF_02154 | -
cob(I)alamin adenosyltransferase | ATP(4-) + cob(I)alamin(1-) + hydron ⇌ cobamamide + triphosphate(4-) | cytosol | 2.5.1.17 | PEGABIJF_03043 | -
Cobinamide adenyltransferase | ATP(4-) + cobinamide + hydron ⇌ adenosylcobinamide + triphosphate(4-) | cytosol | 2.5.1.17 | PEGABIJF_03043 | -
Adenosyl cobinamide kinase | adenosylcobinamide + ATP(4-) → adenosylcobinamide phosphate(1-) + ADP(3-) + hydron | cytosol | 2.7.1.156 | PEGABIJF_02153 | -
Adenosyl cobinamide phosphate guanyltransferase | adenosylcobinamide phosphate(1-) + GTP(4-) + hydron → adenosylcobinamide guanosyl diphosphate(1-) + diphosphate(3-) | cytosol | 2.7.7.62 | PEGABIJF_02153 | -
Octaprenyl-hydroxybenzoate decarboxylase | 4-hydroxy-3-octaprenylbenzoate + hydron → 2-octaprenylphenol + CO2 | cytosol | 4.1.1.98 | PEGABIJF_01145 and PEGABIJF_01632 | -
2-Octaprenylphenol hydroxylase (anaerobic) | 2-octaprenylphenol + 2 ATP(4-) + 3 H2O + NAD(1-) → 3-(all-trans-octaprenyl)benzene-1,2-diol + 2 ADP(3-) + 3 hydron + NADH(2-) + 2 phosphate | cytosol | - | - | -
2-octaprenyl-6-hydroxyphenol methylase | 3-(all-trans-octaprenyl)benzene-1,2-diol + (S)-S-adenosyl-L-methionine → 2-methoxy-6-(all-trans-octaprenyl)phenol + S-adenosyl-L-homocysteine zwitterion + hydron | cytosol | 2.1.1.222 | PEGABIJF_01712 | -
2-octaprenyl-6-methoxyphenol hydroxylase (NADPH) | 2-methoxy-6-(all-trans-octaprenyl)phenol + hydron + NADPH(4-) + dioxygen → 6-methoxy-2-octaprenylhydroquinone + H2O + NADP(3-) | cytosol | - | PEGABIJF_00950 | -
2-Octaprenyl-6-methoxy-benzoquinol methylase | 6-methoxy-2-octaprenylhydroquinone + (S)-S-adenosyl-L-methionine → 5-methoxy-2-methyl-3-octaprenylhydroquinone + S-adenosyl-L-homocysteine zwitterion + hydron | cytosol | 2.1.1.201 | PEGABIJF_05320 | -
2-Octaprenyl-3-methyl-6-methoxy-1,4-benzoquinol hydroxylase (anaerobic) | 5-methoxy-2-methyl-3-octaprenylhydroquinone + 2 ATP(4-) + 3 H2O + NAD(1-) → 3-demethylubiquinol-8 + 2 ADP(3-) + 3 hydron + NADH(2-) + 2 phosphate | cytosol | - | - | -
3-Dimethylubiquinonol 3-methyltransferase | 3-demethylubiquinol-8 + (S)-S-adenosyl-L-methionine → S-adenosyl-L-homocysteine zwitterion + hydron + ubiquinol-8 | cytosol | 2.1.1.64 | PEGABIJF_01712 | -
1-hydroxy-2-methyl-2-(E)-butenyl 4-diphosphate reductase (dmpp) | (2E)-4-hydroxy-3-methylbut-2-enyl diphosphate(3-) + hydron + NADH(2-) → prenyl diphosphate(3-) + H2O + NAD(1-) | cytosol | 1.17.1.2 | PEGABIJF_04699 | -
dimethylallyltranstransferase | prenyl diphosphate(3-) + isopentenyl diphosphate(3-) → geranyl diphosphate(3-) + diphosphate(3-) | cytosol | 2.5.1.1 | PEGABIJF_04335 | -
geranyltranstransferase | geranyl diphosphate(3-) + isopentenyl diphosphate(3-) → 2-trans,6-trans-farnesyl diphosphate(3-) + diphosphate(3-) | cytosol | 2.5.1.10 | PEGABIJF_04335 | -
Undecaprenyl diphosphate synthase | 2-trans,6-trans-farnesyl diphosphate(3-) + 8 isopentenyl diphosphate(3-) → 8 diphosphate(3-) + ditrans,polycis-undecaprenyl diphosphate(3-) | cytosol | 2.5.1, 2.5.1.31, 2.5.1. | PEGABIJF_04557 | -
Octaprenyl pyrophosphate synthase | 2-trans,6-trans-farnesyl diphosphate(3-) + 5 isopentenyl diphosphate(3-) → all-trans-octaprenyl diphosphate(3-) + 5 diphosphate(3-) | cytosol | 2.5.1.90 | PEGABIJF_00676 | -
Hydroxybenzoate octaprenyltransferase | 4-hydroxybenzoate + all-trans-octaprenyl diphosphate(3-) → 4-hydroxy-3-octaprenylbenzoate + diphosphate(3-) | cytosol | 2.5.1.39 | PEGABIJF_05091 | -
isopentenyl-diphosphate D-isomerase | isopentenyl diphosphate(3-) ⇌ prenyl diphosphate(3-) | cytosol | 5.3.3.2 | PEGABIJF_00967 | -
NAD nucleosidase | H2O + NAD(1-) → ADP-D-ribose(2-) + hydron + nicotinamide | cytosol | 3.2.2.5, 3.2.2.6, 3.5.1.- | - | -
1-hydroxy-2-methyl-2-(E)-butenyl 4-diphosphate reductase (ipdp) | (2E)-4-hydroxy-3-methylbut-2-enyl diphosphate(3-) + hydron + NADH(2-) → H2O + isopentenyl diphosphate(3-) + NAD(1-) | cytosol | 1.17.1.2 | PEGABIJF_04699 | -
Pyridoxine 5'-phosphate synthase | 1-deoxy-D-xylulose 5-phosphate(2-) + NAD(1-) + 4-(phosphonatooxy)-L-threonine(2-) → CO2 + 2 H2O + hydron + NADH(2-) + pyridoxine 5'-phosphate(2-) + phosphate | cytosol | - | PEGABIJF_01317 and PEGABIJF_04673 | -
diaminohydroxyphosphoribosylaminopryrimidine deaminase (25drapp) | 2,5-diamino-6-(1-D-ribosylamino)pyrimidin-4(3H)-one 5'-phosphate(2-) + H2O + hydron → 5-amino-6-(5-phospho-D-ribosylamino)uracil(2-) + ammonium | cytosol | 3.5.4.26 | PEGABIJF_04343 | -
aspartate 1-decarboxylase | L-aspartate(1-) + hydron → beta-alanine + CO2 | cytosol | 4.1.1.11, 4.1.1.15 | PEGABIJF_04598 | -
pantothenate synthase | beta-alanine + ATP(4-) + (R)-pantoate → adenosine 5'-monophosphate(2-) + hydron + (R)-pantothenate + diphosphate(3-) | cytosol | 6.3.2.1 | PEGABIJF_04596 | -
Biotin sulfoxide reductase | biotinate sulfoxide(1-) + hydron + NADPH(4-) → biotinate + H2O + NADP(3-) | cytosol | 1.-.-.- | PEGABIJF_00286 | -
NADP phosphatase | H2O + NADP(3-) → NAD(1-) + phosphate | cytosol | 3.1.3.-, 3.1.3.1, 3.1.3.2 | - | -
Erythrose 4-phosphate dehydrogenase | D-erythrose 4-phosphate(2-) + H2O + NAD(1-) ⇌ 4-O-phosphonato-D-erythronate(3-) + 2 hydron + NADH(2-) | cytosol | 1.2.1.72 | PEGABIJF_00931 or PEGABIJF_02455 or PEGABIJF_02930 | -
Erythronate 4-phosphate (4per) dehydrogenase | 4-O-phosphonato-D-erythronate(3-) + NAD(1-) ⇌ hydron + NADH(2-) + (R)-3-hydroxy-2-oxo-4-(phosphonatoooxy)butanoate | cytosol | 1.1.1.290 | PEGABIJF_01623 | -
Biotin sulfoxide reductase | biotinate sulfoxide(1-) + hydron + NADH(2-) → biotinate + H2O + NAD(1-) | cytosol | - | PEGABIJF_00286 | -
pyridoxine 5'-phosphate oxidase (anaerboic | NAD(1-) + pyridoxine 5'-phosphate(2-) → hydron + NADH(2-) + pyridoxal 5'-phosphate(2-) | cytosol | - | - | -
flavin reductase | hydron + NADPH(4-) + riboflavin → NADP(3-) + 1,5-dihydroriboflavin | cytosol | 1.5.1.30, 1.5.1.41 | PEGABIJF_05311 or (PEGABIJF_01119 and PEGABIJF_01120) | -
dihydrofolate reductase | dihydrofolate(2-) + hydron + NADPH(4-) ⇌ NADP(3-) + (6S)-5,6,7,8-tetrahydrofolate(2-) | cytosol | 1.5.1.3 | PEGABIJF_02638 or PEGABIJF_04679 | -
2-dehydropantoate 2-reductase | 2-dehydropantoate + hydron + NADPH(4-) → NADP(3-) + (R)-pantoate | cytosol | 1.1.1.169 | PEGABIJF_04331 or PEGABIJF_05383 | -
flavin reductase (NAD) | hydron + NADH(2-) + riboflavin → NAD(1-) + 1,5-dihydroriboflavin | cytosol | 1.5.1.36, 1.5.1.41 | PEGABIJF_05311 | -
7-cyano-7-deazaguanine reductase | 3 hydron + 2 NADPH(4-) + 7-cyano-7-deazaguanine → 2 NADP(3-) + 7-ammoniomethyl-7-deazaguanine | cytosol | 1.7.1.13 | PEGABIJF_04944 | -
7-deaza-7-carboxyguanine synthase | 5,6,7,8-tetrahydropterin-6-carboxylate + hydron → 7-carboxylato-7-deazaguanine + ammonium | cytosol | 4.3.99.3 | - | -
7-cyano-7-carbaguanine synthase | ATP(4-) + 7-carboxylato-7-deazaguanine + ammonium → ADP(3-) + H2O + hydron + phosphate + 7-cyano-7-deazaguanine | cytosol | 6.3.4.20 | PEGABIJF_04312 | -
Dihydromonapterin reductase | 7,8-dihydromonapterin + hydron + NADPH(4-) → NADP(3-) + tetrahydromonapterin | cytosol | - | PEGABIJF_02638 | -
2-succinyl-5-enolpyruvyl-6-hydroxy-3-cyclohexene-1-carboxylate synthase | 2-oxoglutarate(2-) + hydron + isochorismate(2-) → (1R,2S,5S,6S)-2-(3-carboxylatopropanoyl)-5-[(1-carboxylatovinyl)oxy]-6-hydroxycyclohex-3-ene-1-carboxylate + CO2 | cytosol | 2.2.1.9 | PEGABIJF_01675 | -
2-succinyl-6-hydroxy-2,4-cyclohexadiene 1-carboxylate synthase | (1R,2S,5S,6S)-2-(3-carboxylatopropanoyl)-5-[(1-carboxylatovinyl)oxy]-6-hydroxycyclohex-3-ene-1-carboxylate → (1R,6R)-2-(3-carboxylatopropanoyl)-6-hydroxycyclohexa-2,4-diene-1-carboxylate + pyruvate | cytosol | 4.2.99.20 | PEGABIJF_01676 | -
O-succinylbenzoate-CoA synthase | (1R,6R)-2-(3-carboxylatopropanoyl)-6-hydroxycyclohexa-2,4-diene-1-carboxylate → H2O + 2-succinatobenzoate | cytosol | 4.2.1.113 | PEGABIJF_01678 | -
2-Octaprenyl-3-methyl-6-methoxy-1,4-benzoquinol hydroxylase (NADPHl) | 5-methoxy-2-methyl-3-octaprenylhydroquinone + hydron + NADPH(4-) + dioxygen → 3-demethylubiquinol-8 + H2O + NADP(3-) | cytosol | - | PEGABIJF_04107 | -
2-Octaprenylphenol hydroxylase (NADPH) | 2-octaprenylphenol + hydron + NADPH(4-) + dioxygen → 3-(all-trans-octaprenyl)benzene-1,2-diol + H2O + NADP(3-) | cytosol | - | PEGABIJF_00951 | -
alanine transaminase | L-alanine + pyridoxal 5'-phosphate(2-) → pyridoxamine 5'-phosphate(1-) + pyruvate | cytosol | - | PEGABIJF_03835 or PEGABIJF_01330 | -
pyridoxamine 5'-phosphate oxidase | H2O + dioxygen + pyridoxamine 5'-phosphate(1-) → hydrogen peroxide + ammonium + pyridoxal 5'-phosphate(2-) | cytosol | 1.4.3.5 | PEGABIJF_02602 | -
D-alanine transaminase | D-alanine + pyridoxal 5'-phosphate(2-) → pyridoxamine 5'-phosphate(1-) + pyruvate | cytosol | - | PEGABIJF_01330 or PEGABIJF_03835 | -
hypothetical enyme | H2O + pyridoxamine 5'-phosphate(1-) → phosphate + pyridoxaminium(1+) | cytosol | 3.1.3.74 | - | -
Pyridoxal 5-phosphate phosphatase | H2O + pyridoxal 5'-phosphate(2-) → phosphate + pyridoxal | cytosol | 3.1.3.74 | PEGABIJF_04310 or PEGABIJF_05327 or PEGABIJF_04003 or PEGABIJF_04098 | -
O-Phospho-4-hydroxy-L-threonine:2-oxoglutarate aminotransferase | L-glutamate(1-) + (R)-3-hydroxy-2-oxo-4-(phosphonatoooxy)butanoate ⇌ 2-oxoglutarate(2-) + 4-(phosphonatooxy)-L-threonine(2-) | cytosol | 2.6.1.52 | PEGABIJF_03761 | -
pantothenate kinase | ATP(4-) + (R)-pantothenate → (R)-4'-phosphonatopantothenate(3-) + ADP(3-) + hydron | cytosol | 2.7.1.33 | PEGABIJF_05167 | -
Pyridoxine 5-phosphate phosphatase | H2O + pyridoxine 5'-phosphate(2-) → phosphate + pyridoxine | cytosol | 3.1.3.74 | PEGABIJF_04003 | -
pyridoxine kinase | ATP(4-) + pyridoxine → ADP(3-) + hydron + pyridoxine 5'-phosphate(2-) | cytosol | 2.7.1.35 | PEGABIJF_01461 | -
pyridoxine 5'-phosphate oxidase | dioxygen + pyridoxine 5'-phosphate(2-) → hydrogen peroxide + pyridoxal 5'-phosphate(2-) | cytosol | 1.4.3.5 | PEGABIJF_02602 | -
nicotinamidase | H2O + nicotinamide → nicotinate + ammonium | cytosol | 3.5.1.19 | PEGABIJF_02469 | -
nicotinic acid mononucleotide pyrophosphorylase | ATP(4-) + H2O + nicotinate + 5-O-phosphonato-alpha-D-ribofuranosyl diphosphate(5-) → ADP(3-) + nicotinate D-ribonucleotide(2-) + phosphate + diphosphate(3-) | cytosol | 6.3.4.21 | PEGABIJF_03737 | -
thiazole phosphate synthesis | ATP(4-) + L-cysteine zwitterion + 1-deoxy-D-xylulose 5-phosphate(2-) + L-tyrosine → p-hydroxybenzyl alcohol + 4-methyl-5-(2-phosphonatooxyethyl)thiazole(2-) + L-alanine + adenosine 5'-monophosphate(2-) + CO2 + H2O + hydron + diphosphate(3-) | cytosol | - | PEGABIJF_00761 | -
triphosphoribosyl-dephospho-CoA synthase | ATP(4-) + 3'-dephospho-CoA(2-) → 2'-(5-triphosphoribosyl)-3'-dephospho-CoA(6-) + adenine | cytosol | 2.4.2.52 | PEGABIJF_04156 | -
thiamine-phosphate kinase | ATP(4-) + thiamine(1+) monophosphate(2-) → ADP(3-) + thiamine(1+) diphosphate(3-) | cytosol | 2.7.4.16 | PEGABIJF_04340 | -
thiamin pyrophosphatase | H2O + thiamine(1+) diphosphate(3-) → hydron + phosphate + thiamine(1+) monophosphate(2-) | cytosol | 3.6.1, 3.6.1.-, 3.6.1.15 | PEGABIJF_03269 | -
riboflavin synthase | 2 6,7-dimethyl-8-(1-D-ribityl)lumazine → 5-amino-6-(D-ribitylamino)uracil + riboflavin | cytosol | 2.5.1.9 | PEGABIJF_02577 | -
hydroxymethylpyrimidine kinase (ATP) | 4-amino-5-hydroxymethyl-2-methylpyrimidine + ATP(4-) → 4-amino-2-methyl-5-phosphonatooxymethylpyrimidine(2-) + ADP(3-) + hydron | cytosol | 2.7.1.49 | PEGABIJF_01916 or PEGABIJF_01461 | -
phosphomethylpyrimidine kinase | 4-amino-2-methyl-5-phosphonatooxymethylpyrimidine(2-) + ATP(4-) → 4-amino-2-methyl-5-diphosphonatooxymethylpyrimidine(3-) + ADP(3-) | cytosol | 2.7.4.7 | PEGABIJF_01916 | -
2-Methyl-4-amino-5-hydroxymethylpyrimidine diphosphatase | 4-amino-2-methyl-5-diphosphonatooxymethylpyrimidine(3-) + H2O → 4-amino-2-methyl-5-phosphonatooxymethylpyrimidine(2-) + hydron + phosphate | cytosol | - | PEGABIJF_04310 or PEGABIJF_03269 | -
isochorismate synthase | chorismate(2-) ⇌ isochorismate(2-) | cytosol | 5.4.4.2 | PEGABIJF_01674 | -
isochorismatase | H2O + isochorismate(2-) → 2,3-dihydroxy-2,3-dihydrobenzoate + pyruvate | cytosol | 3.3.2.1 | PEGABIJF_04175 | -
glutamate-1-semialdehyde aminotransferase | (S)-4-amino-5-oxopentanoic acid ⇌ 5-aminolevulinic acid | cytosol | 5.4.3.8 | PEGABIJF_04575 | -
porphobilinogen synthase | 2 5-aminolevulinic acid → 2 H2O + hydron + porphobilinogen(1-) | cytosol | 4.2.1.24 | PEGABIJF_04388 | -
hydroxymethylbilane synthase | H2O + 4 porphobilinogen(1-) → preuroporphyrinogen(8-) + 4 ammonium | cytosol | 2.5.1.61, 4.3.1.8 | PEGABIJF_05350 | -
uroporphyrinogen-III synthase | preuroporphyrinogen(8-) → H2O + uroporphyrinogen III(8-) | cytosol | 4.2.1.75 | PEGABIJF_05351 | -
uroporphyrinogen methyltransferase | 2 (S)-S-adenosyl-L-methionine + uroporphyrinogen III(8-) → 2 S-adenosyl-L-homocysteine zwitterion + precorrin-2(7-) + hydron | cytosol | 2.1.1.107 | PEGABIJF_00513 | -
4-amino-4-deoxychorismate synthase | chorismate(2-) + L-glutamine → 4-amino-4-deoxychorismate(1-) + L-glutamate(1-) | cytosol | 2.6.1.85 | PEGABIJF_02423 and PEGABIJF_00521 | -
4-aminobenzoate synthase | 4-amino-4-deoxychorismate(1-) → 4-aminobenzoate + hydron + pyruvate | cytosol | 4.1.3.38 | PEGABIJF_03387 or PEGABIJF_05092 | -
dihydropteroate synthase | 4-aminobenzoate + (2-amino-4-hydroxy-7,8-dihydropteridin-6-yl)methyl diphosphate(3-) → 7,8-dihydropteroate + diphosphate(3-) | cytosol | 2.5.1.15 | PEGABIJF_00686 | -
dihydrofolate synthase | ATP(4-) + 7,8-dihydropteroate + L-glutamate(1-) → ADP(3-) + dihydrofolate(2-) + hydron + phosphate | cytosol | 6.3.2.12, 6.3.2.17 | PEGABIJF_01628 | -
p-aminobenzoyl-glutamate hydrolase | N-(4-aminobenzoyl)-L-glutamate + H2O ⇌ 4-aminobenzoate + L-glutamate(1-) | cytosol | - | PEGABIJF_02965 and PEGABIJF_02964 | -
gamma-glutamylcysteine synthetase | ATP(4-) + L-cysteine zwitterion + L-glutamate(1-) → ADP(3-) + L-gamma-glutamyl-L-cysteinate(1-) + hydron + phosphate | cytosol | 6.3.2.2 | PEGABIJF_01196 | -
glutathione synthetase | ATP(4-) + L-gamma-glutamyl-L-cysteinate(1-) + glycine → ADP(3-) + glutathionate(1-) + hydron + phosphate | cytosol | 6.3.2.3 | PEGABIJF_00908 | -
nicotinamide-nucleotide amidase | H2O + NMN(-) → ammonium + nicotinate D-ribonucleotide(2-) | cytosol | 3.5.1.42 | PEGABIJF_01184 | -
NAD synthase (nh3) | ATP(4-) + deamido-NAD(2-) + ammonium → adenosine 5'-monophosphate(2-) + hydron + NAD(1-) + diphosphate(3-) | cytosol | 6.3.1.5, 6.3.5.1 | PEGABIJF_02498 | -
1-Deoxy-D-xylulose kinase | ATP(4-) + 1-deoxy-D-xylulose → ADP(3-) + 1-deoxy-D-xylulose 5-phosphate(2-) + hydron | cytosol | 2.7.1 | PEGABIJF_00273 | -
3-methyl-2-oxobutanoate hydroxymethyltransferase | 3-methyl-2-oxobutanoate + H2O + (6R)-5,10-methylenetetrahydrofolate(2-) → 2-dehydropantoate + (6S)-5,6,7,8-tetrahydrofolate(2-) | cytosol | 2.1.2.11 | PEGABIJF_04595 | -
thiamine kinase | ATP(4-) + thiamine(1+) → ADP(3-) + hydron + thiamine(1+) monophosphate(2-) | cytosol | 2.7.1.89 | PEGABIJF_03377 | -
Chorismate pyruvate lyase | chorismate(2-) → 4-hydroxybenzoate + pyruvate | cytosol | 4.1.3.40 | PEGABIJF_05092 or PEGABIJF_03387 | -
L-aspartate oxidase | L-aspartate(1-) + ubiquinone-8 → hydron + iminoaspartate + ubiquinol-8 | cytosol | - | PEGABIJF_01307 | -
quinolinate synthase | glycerone phosphate(2-) + iminoaspartate → 2 H2O + phosphate + quinolinate(2-) | cytosol | 2.5.1.72 | PEGABIJF_04019 | -
L-aspartate oxidase | L-aspartate(1-) + fumarate(2-) → hydron + iminoaspartate + succinate(2-) | cytosol | 1.5.99 | PEGABIJF_01307 | -
L-aspartate oxidase | L-aspartate(1-) + menaquinone-8 → hydron + iminoaspartate + menaquinol-8 | cytosol | - | PEGABIJF_01307 | -
L-aspartate oxidase | L-aspartate(1-) + dioxygen → hydrogen peroxide + hydron + iminoaspartate | cytosol | 1.4.3.16 | PEGABIJF_01307 | -
2,3-dihydroxybenzoylserine hydrolase | N-(2,3-dihydroxybenzoyl)-L-serinate + H2O → 2,3-dihydroxybenzoate + L-serine | cytosol | - | - | -
NMN nucleosidase | H2O + NMN(-) → hydron + nicotinamide + D-ribofuranose 5-phosphate(2-) | cytosol | 3.2.2.14 | - | -
adenosylmethionine-8-amino-7-oxononanoate transaminase | (8S)-8-amino-7-oxononanoic acid zwitterion + (S)-S-adenosyl-L-methionine ⇌ S-adenosyl-4-methylthio-2-oxobutanoate + (7R,8S)-7,8-diammoniononanoate | cytosol | 2.6.1.62 | PEGABIJF_03940 | -
dethiobiotin synthase | ATP(4-) + CO2 + (7R,8S)-7,8-diammoniononanoate → ADP(3-) + (4R,5S)-dethiobiotin(1-) + 3 hydron + phosphate | cytosol | 6.3.3.3 | PEGABIJF_03936 | -
glutathione hydralase (periplasmic) | glutathionate(1-) + H2O → L-cysteinylglycine zwitterion + L-glutamate(1-) | periplasm | 3.4.19, 3.4.19.13 | PEGABIJF_00439 | -
Malonyl-CoA methyltransferase | (S)-S-adenosyl-L-methionine + malonyl-CoA(5-) → S-adenosyl-L-homocysteine zwitterion + malonyl-CoA methyl ester(4-) | cytosol | - | PEGABIJF_03937 | -
tyrosine lyase | (S)-S-adenosyl-L-methionine + NADPH(4-) + L-tyrosine → p-cresol + 5'-deoxyadenosine + dehydroglycinate + hydron + L-methionine + NADP(3-) | cytosol | 4.1.99.19 | PEGABIJF_05151 | -
carboxy-S-adenosyl-L-methionine synthase | (S)-S-adenosyl-L-methionine + prephenate(2-) → S-adenosyl-S-carboxymethyl-L-homocysteine dizwitterion + H2O + keto-phenylpyruvate | cytosol | - | PEGABIJF_02362 | -
4-Hydroxy-L-threonine kinase | 4-hydroxy-L-threonine + ATP(4-) → ADP(3-) + hydron + 4-(phosphonatooxy)-L-threonine(2-) | cytosol | 2.7.1 | PEGABIJF_04725 | -
GTP cyclohydrolase II (25drapp) | GTP(4-) + 3 H2O → 2,5-diamino-6-(1-D-ribosylamino)pyrimidin-4(3H)-one 5'-phosphate(2-) + formate + 2 hydron + diphosphate(3-) | cytosol | 3.5.4.25 | PEGABIJF_03034 | -
GTP diphosphokinase | ATP(4-) + GTP(4-) → adenosine 5'-monophosphate(2-) + guanosine 3'-diphosphate 5'-triphosphate(7-) + hydron | cytosol | 2.7.6.5 | PEGABIJF_01095 | -
guanosine 3'-diphosphate 5'-triphosphate 3'-diphosphatase | guanosine 3'-diphosphate 5'-triphosphate(7-) + H2O → GTP(4-) + diphosphate(3-) | cytosol | 3.1.7.2 | PEGABIJF_00193 | -
GTP cyclohydrolase I | GTP(4-) + H2O → 7,8-dihydroneopterin 3'-triphosphate(4-) + formate + hydron | cytosol | 3.5.4.16 | PEGABIJF_01785 | -
Dihydroneopterin triphosphate pyrophosphatase | 7,8-dihydroneopterin 3'-triphosphate(4-) + H2O → 7,8-dihydroneopterin 3'-phosphate(2-) + hydron + diphosphate(3-) | cytosol | 3.6.1.67 | PEGABIJF_02367 or PEGABIJF_04628 | -
dihydroneopterin triphosphate 2'-epimerase | 7,8-dihydroneopterin 3'-triphosphate(4-) ⇌ 7,8-dihydromonapterin 3-triphosphate(4-) | cytosol | 5.1.99. | PEGABIJF_01640 | -
6-carboxy-5,6,7,8-tetrahydropterin synthase | 7,8-dihydroneopterin 3'-triphosphate(4-) + H2O → acetaldehyde + 5,6,7,8-tetrahydropterin-6-carboxylate + hydron + triphosphate(4-) | cytosol | 4.1.2.50 | PEGABIJF_01118 | -
guanosine-3',5'-bis(diphosphate) 3'-diphosphatase | H2O + guanosine 3',5'-bis(diphosphate)(6-) → GDP(3-) + diphosphate(3-) | cytosol | 3.1.7.2 | PEGABIJF_00193 | -
GDP diphosphokinase | ATP(4-) + GDP(3-) → adenosine 5'-monophosphate(2-) + hydron + guanosine 3',5'-bis(diphosphate)(6-) | cytosol | 2.7.6.5 | PEGABIJF_01095 or PEGABIJF_00193 | -

Subsystem: Cofactor and Prosthetic Group Biosynthesis